blankName (JBiaggi/GECKO): Nitrogen metabolism
Organism: Yarrowia lipolytica CLIB122
5 reactions.

reaction | equation | compartment | EC | gene rule | PMID
1664: bicarbonate formation | H2O + CO2 → bicarbonate + H+_p+1 | mitochondrion | - | - | -
1664_REV: bicarbonate formation (reversible) | bicarbonate [mitochondrion] + H+_p+1 [mitochondrion] + 0.834667 prot_standard [cytoplasm] → H2O [mitochondrion] + CO2 [mitochondrion] | several | - | - | -
1667: bicarbonate formation | H2O + CO2 → H+_p+1 + bicarbonate | cytoplasm | - | - | -
1667_REV: bicarbonate formation (reversible) | H+_p+1 + bicarbonate + 0.834667 prot_standard → H2O + CO2 | cytoplasm | - | - | -
1668: bicarbonate formation | CO2 + H2O → bicarbonate + H+_p+1 | extracellular | - | - | - Closed in the default model.